Path2Models BMID000000141730: Selenocompound metabolism
Organism: Glaciecola nitratireducens (strain JCM 12485 / KCTC 12276 / FR1064)
12 reactions and 14 genes.
The model assigns no subsystems; reactions are grouped by the KEGG pathway of their KEGG reaction, so a group may be only a fragment of its pathway. Arrows are two-way because the pipeline did not curate directions.

1. Hydrogen selenide:NADP+ oxidoreductase (MNXR15372_i), EC 1.8.1.2, 1.8.1.9
   2 H(+) + 3 H2O + 3 NADP(+) + hydrogen selenide <=> 5 H(+) + selenous acid + 3 NADPH  (intracellular)
   Genes: GNIT_2120

2. R09367 (MNXR61124_i)
   H(+) + selenous acid + 4 glutathione <=> glutathione disulfide(2-) + 3 H2O + selenodiglutathione(2-)  (intracellular)

3. ATP:selenide, water phosphotransferase (MNXR4805_i), EC 2.7.9.3
   H2O + ATP + hydrogen selenide <=> H(+) + selenophosphate + AMP + phosphate  (intracellular)
   Genes: GNIT_0294 or MetaCyc_GJU2_294_MONOMER

4. selenophosphate:L-seryl-tRNASec selenium transferase (MNXR55909_i), EC 2.9.1.1
   H(+) + phosphate + L-selenocysteinyl-tRNA(Sec) <=> selenophosphate + L-seryl-tRNA(Sec)  (intracellular)

5. L-selenocysteine selenide-lyase (L-alanine-forming) (MNXR57189_i), EC 4.4.1.16
   H(+) + L-alanine zwitterion + an oxidized electron acceptor + hydrogen selenide <=> AH2 + L-selenocysteine zwitterion  (intracellular)
   Genes: GNIT_1375 or GNIT_1683

6. ATP:selenate adenylyltransferase (MNXR55908_i), EC 2.7.7.4
   2 H(+) + selenic acid + ATP <=> 2 H(+) + diphosphate(3-) + adenosine 5'-phosphoselenate  (intracellular)
   Genes: GNIT_1186 or GNIT_1189 or MetaCyc_GJU2_1186_MONOMER or MetaCyc_GJU2_1189_MONOMER

7. Selenomethionine:tRNAMet ligase (AMP-forming) (MNXR59708_i), EC 6.1.1.10
   diphosphate(3-) + AMP + Sem-tRNA(Met) <=> L-selenomethionine + ATP + tRNA(Met)  (intracellular)
   Genes: GNIT_1478

8. Selenomethionine methanethiol-lyase (deaminating) (MNXR59707_i), EC 4.4.1.1, 4.4.1.11
   NH4(+) + 2-oxobutanoate + methylselenol <=> L-selenomethionine + H2O  (intracellular)
   Genes: GNIT_0139 or GNIT_2832

9. 5-methyltetrahydropteroyltri-L-glutamate:L-selenohomocysteine Se-methyltransferase (MNXR61122_i), EC 2.1.1.13, 2.1.1.14
   5 H(+) + L-selenomethionine + tetrahydropteroyltri-L-glutamate(4-) <=> 5 H(+) + selenohomocysteine + 5-methyltetrahydropteroyltri-L-glutamate(4-)  (intracellular)
   Genes: GNIT_2335

10. Selenocystathionine L-homocysteine-lyase (deaminating) (MNXR15847_i), EC 4.4.1.8
   2 H(+) + NH4(+) + pyruvate + selenohomocysteine <=> 2 H(+) + L-selenocystathionine + H2O  (intracellular)
   Genes: GNIT_0573

11. Se-methyl-L-selenocysteine methaneselenol-lyase (deaminating; pyruvate-forming) (MNXR61123_i), EC 4.4.1.16
   H2O + Se-methyl-L-selenocysteine zwitterion <=> NH4(+) + pyruvate + methylselenol  (intracellular)
   Genes: GNIT_1375 or GNIT_1683

12. methaneselenol:NADP+ oxidoreductase (MNXR61128_i), EC 1.8.1.9
   2 H2O + 2 NADP(+) + methylselenol <=> 2 H(+) + Methylselenic acid + 2 NADPH  (intracellular)
   Genes: GNIT_2120

Genes: GNIT_2120, GNIT_0294, MetaCyc_GJU2_294_MONOMER, GNIT_0139, GNIT_2832, GNIT_1478, GNIT_1375, GNIT_1683, GNIT_1186, GNIT_1189, MetaCyc_GJU2_1186_MONOMER, MetaCyc_GJU2_1189_MONOMER, GNIT_0573, GNIT_2335